SRR9275185.asm1 (Gibbons-Lab/2021_microbiome_course_data): Fatty Acid Metabolism
Organism: an organism or community that the file does not name
65 reactions and 12 genes.
The model file names no subsystems; reactions are grouped by the subsystem or pathway that their identifiers have in BiGG, VMH, KEGG or MetaCyc, so a group may be only a fragment of its pathway.

- H2O + Hep 2 enoyl CoA <=> 3 Hydroxyheptanoyl CoA in the cytosol. 3 hydroxyacyl CoA dehydratase  3 hydroxyheptanoyl CoA, encoded by k141_24_91.
- 3 Hydroxyheptanoyl CoA + NAD+ => 3 oxoheptanoyl CoA + H+ + NADH in the cytosol. 3 hydroxyacyl CoA dehydrogenase   3 oxoheptaryl CoA, encoded by k141_24_91.
- H2O + Nona 2 enoyl CoA <=> 3 Hydroxynonanoyl CoA in the cytosol. 3 hydroxyacyl CoA dehydratase  3 hydroxynonanoyl CoA, encoded by k141_24_91.
- 3 Hydroxynonanoyl CoA + NAD+ => 3 Oxononanoyl CoA + H+ + NADH in the cytosol. 3 hydroxyacyl CoA dehydrogenase  3 oxononaryl CoA, encoded by k141_24_91.
- H2O + Phenyl deca 2 enoyl CoA <=> 3 Hydroxyphenyldecanoyl CoA in the cytosol. 3 hydroxyacyl CoA dehydratase  3 hydroxyphenyldecanoyl CoA, encoded by k141_24_91.
- 3 Hydroxyphenyldecanoyl CoA + NAD+ => 3 Oxophenyldecanoyl CoA + H+ + NADH in the cytosol. 3 hydroxyacyl CoA dehydrogenase  3 oxophenydecanoyl CoA, encoded by k141_24_91.
- H2O + Phenyl nona 2 enoyl CoA <=> 3 Hydroxyphenylnonanoyl CoA in the cytosol. 3 hydroxyacyl CoA dehydratase  3 hydroxyphenylnonanoyl CoA, encoded by k141_24_91.
- 3 Hydroxyphenylnonanoyl CoA + NAD+ => 3 Oxophenylnonanoyl CoA + H+ + NADH in the cytosol. 3 hydroxyacyl CoA dehydrogenase  3 oxophenynonanoyl CoA, encoded by k141_24_91.
- H2O + Phenyl octa 2 enoyl CoA <=> 3 Hydroxyphenyloctanoyl CoA in the cytosol. 3 hydroxyacyl CoA dehydratase  3 hydroxyphenyloctanoyl CoA, encoded by k141_24_91.
- 3 Hydroxyphenyloctanoyl CoA + NAD+ => 3 Oxophenyloctanoyl CoA + H+ + NADH in the cytosol. 3 hydroxyacyl CoA dehydrogenase  3 oxophenyoctanoyl CoA, encoded by k141_24_91.
- H2O + Phenyl hepta 2 enoyl CoA <=> 3 Hydroxyphenylheptanoyl CoA in the cytosol. 3 hydroxyacyl CoA dehydratase  3 hydroxyphenylheptanoyl CoA, encoded by k141_24_91.
- 3 Hydroxyphenylheptanoyl CoA + NAD+ => 3 Oxophenylheptanoyl CoA + H+ + NADH in the cytosol. 3 hydroxyacyl CoA dehydrogenase  3 oxophenyheptanoyl CoA, encoded by k141_24_91.
- H2O + Phenyl hexa 2 enoyl CoA <=> 3 Hydroxyphenylhexanoyl CoA in the cytosol. 3 hydroxyacyl CoA dehydratase  3 hydroxyphenylhexanoyl CoA, encoded by k141_24_91.
- 3 Hydroxyphenylhexanoyl CoA + NAD+ => 3 Oxophenylhexanoyl CoA + H+ + NADH in the cytosol. 3 hydroxyacyl CoA dehydrogenase  3 oxophenyhexanoyl CoA, encoded by k141_24_91.
- H2O + Phenyl pent 2 enoyl CoA <=> 3 Hydroxyphenylpentanoyl CoA in the cytosol. 3 hydroxyacyl CoA dehydratase  3 hydroxyphenylpentanoyl CoA, encoded by k141_24_91.
- 3 Hydroxyphenylpentanoyl CoA + NAD+ => 3 Oxophenylpentanoyl CoA + H+ + NADH in the cytosol. 3 hydroxyacyl CoA dehydrogenase  3 oxophenypentanoyl CoA, encoded by k141_24_91.
- H2O + 4 Phenyl but 2 enoyl CoA <=> 3 Hydroxyphenylbutanoyl CoA in the cytosol. 3 hydroxyacyl CoA dehydratase  3 hydroxyphenylbutyryl CoA, encoded by k141_24_91.
- 3 Hydroxyphenylbutanoyl CoA + NAD+ => 3 Oxophenylbutanoyl CoA + H+ + NADH in the cytosol. 3 hydroxyacyl CoA dehydrogenase  3 oxophenybutyryl CoA, encoded by k141_24_91.
- 6 acetylthiohex 2 enoyl CoA + H2O <=> 3 Hydroxy 6 acetylthiohexanoyl CoA in the cytosol. 3 hydroxyacyl CoA dehydratase  3 hydroxy 6 acetylthiohexanoyl CoA, encoded by k141_24_91.
- 3 Hydroxy 6 acetylthiohexanoyl CoA + NAD+ => 3 Oxo 6 acetylthiohexanoyl CoA + H+ + NADH in the cytosol. 3 hydroxyacyl CoA dehydrogenase  3 oxo 6acetylthiohexanoyl CoA, encoded by k141_24_91.
- S 3 hydroxy 7Z tetradecenyl CoA <=> H2O + Trans cis tetradeca 2 7 dienoyl CoA in the cytosol. 3 hydroxyacyl CoA dehydratase  3 hydroxy  7Z  tetradecenyl CoA, encoded by k141_24_91.
- FAD + Tetradecenoyl-CoA (n-C14:1CoA) <=> FADH2 + Trans cis tetradeca 2 7 dienoyl CoA in the cytosol. Acyl CoA dehydrogenase  cis tetradec 7 enoyl CoA, no gene assigned.
- S 3 hydroxy 5Z dodedecenyl CoA <=> Trans cis dodedeca 2 5 dienoyl CoA + H2O in the cytosol. 3 hydroxyacyl CoA dehydratase  3 hydroxy  5Z  dodedecenyl CoA, encoded by k141_24_91.
- Cis dodedec 5 enoyl CoA + FAD + H+ <=> Trans cis dodedeca 2 5 dienoyl CoA + FADH2 in the cytosol. Acyl CoA dehydrogenase  cis dodedec 5 enoyl CoA  C121d5, no gene assigned.
- 3-hydroxy-(5Z)-dodecenoyl-CoA <=> H2O + Trans cis tetradeca 2 5 dienoyl CoA in the cytosol. 3 hydroxyacyl CoA dehydratase  3 hydroxy  5Z  tetradecenyl CoA, encoded by k141_24_91.
- S 3 hydroxy 5Z 8Z tetradecedienyl CoA <=> H2O + Trans cis cis tetradec 2 5 8 trienoyl CoA in the cytosol. 3 hydroxyacyl CoA dehydratase  3 hydroxy  5Z 8Z  tetradec dienyl CoA, encoded by k141_24_91.
- S 3 hydroxy 6Z dodedecenyl CoA <=> Trans cis dodedec 2 6 dienoyl CoA + H2O in the cytosol. 3 hydroxyacyl CoA dehydratase  3 hydroxy  6Z  dodedecenyl CoA, encoded by k141_24_91.
- 3 Hydroxy 4Z decenoyl CoA <=> 2 trans 4 cis decadienoyl CoA + H2O in the cytosol. 3 hydroxyacyl CoA dehydratase  3 hydroxy  4Z  decenyl CoA, encoded by k141_24_91.
- 2 trans 4 cis decadienoyl CoA + H+ + NADPH => Trans-Dec-2-enoyl-CoA + NADP+ in the cytosol. 2 4 dienoyl CoA reductase, encoded by k141_60_103.
- 4 cis decenoyl CoA + FAD + 2 H+ <=> 2 trans 4 cis decadienoyl CoA + FADH2 in the cytosol. Acyl CoA dehydrogenase  4 cis decenoyl CoA, no gene assigned.
- H2O + Linoleic coenzyme A => CoA + H+ + Linoleic acid (all cis C18:2) n-6 in the cytosol. Linoleoyl-CoA hydrolase (18:2(9Z,12Z)) (EC 3.1.2.2), encoded by k141_28_164.
- ATP + CoA + Tetradecenoate (n-C14:1) => AMP + Diphosphate + Tetradecenoyl-CoA (n-C14:1CoA) in the cytosol. Fatty acid  CoA ligase  tetradecenoate (EC 6.2.1.3), encoded by k141_3_12 or k141_46_21 or k141_58_19 or k141_60_79 or k141_69_15.
- S 3 hydroxy 7Z tetradecenyl CoA + NAD+ => 3 oxo 7Z tetradecenyl CoA + H+ + NADH in the cytosol. 3 hydroxyacyl CoA dehydrogenase  3 oxo  7Z  tetradecenyl CoA, encoded by k141_24_91.
- 3 oxo 7Z tetradecenyl CoA + CoA => Acetyl-CoA + Cis dodedec 5 enoyl CoA in the cytosol. Acetyl CoA C acyltransferase  cis dodedec 5 enoyl CoA  C121d5, no gene assigned.
- Acetyl-CoA + 8 H+ + 3 Malonyl CoA + 6 NADPH => 3 CO2 + 4 CoA + 2 H2O + 6 NADP+ + Octanoate (n-C8:0) in the cytosol. Fatty acid synthase  n C80   lumped reaction (EC 2.3.1.85), encoded by k141_28_9 or (k141_27_157 and k141_28_9).
- 3 H+ + Malonyl CoA + 2 NADPH + Octanoate (n-C8:0) => CO2 + CoA + Decanoate (n-C10:0) + H2O + 2 NADP+ in the cytosol. Fatty acid synthase  n C100 (EC 2.3.1.85), encoded by k141_28_9 or (k141_27_157 and k141_28_9).
- Decanoate (n-C10:0) + 3 H+ + Malonyl CoA + 2 NADPH => CO2 + CoA + Dodecanoate (n-C12:0) + H2O + 2 NADP+ in the cytosol. Fatty acid synthase  n C120 (EC 2.3.1.85), encoded by k141_28_9 or (k141_27_157 and k141_28_9).
- Dodecanoate (n-C12:0) + 3 H+ + Malonyl CoA + 2 NADPH => CO2 + CoA + H2O + 2 NADP+ + Tetradecanoate (n-C14:0) in the cytosol. Fatty acid synthase  n C140 (EC 2.3.1.85), encoded by k141_28_9 or (k141_27_157 and k141_28_9).
- ATP + 7 CoA + 6 FAD + 6 H2O + 6 NAD+ + Tetradecanoate (n-C14:0) => 7 Acetyl-CoA + AMP + 6 FADH2 + 6 H+ + 6 NADH + Diphosphate in the cytosol. Fatty acid oxidation (tetradecanoate), encoded by k141_24_91.
- 3 H+ + Malonyl CoA + 2 NADPH + Tetradecanoate (n-C14:0) => CO2 + CoA + H2O + Hexadecanoate (n-C16:0) + 2 NADP+ in the cytosol. Fatty acid synthase  n C160 (EC 2.3.1.85), encoded by k141_28_9 or (k141_27_157 and k141_28_9).
- ATP + 8 CoA + 7 FAD + 7 H2O + Hexadecanoate (n-C16:0) + 7 NAD+ => 8 Acetyl-CoA + AMP + 7 FADH2 + 7 H+ + 7 NADH + Diphosphate in the cytosol. Fatty acid oxidation (n-C16:0), encoded by k141_24_91.
- 3 H+ + Hexadecanoate (n-C16:0) + Malonyl CoA + 2 NADPH => CO2 + CoA + H2O + 2 NADP+ + Octadecanoate (n-C18:0) in the cytosol. Fatty acid synthase  n C180 (EC 2.3.1.85), encoded by k141_28_9 or (k141_27_157 and k141_28_9).
- ATP + 9 CoA + 8 FAD + 8 H2O + 8 NAD+ + Octadecanoate (n-C18:0) => 9 Acetyl-CoA + AMP + 8 FADH2 + 8 H+ + 8 NADH + Diphosphate in the cytosol. Fatty acid oxidation (octadecanoate), encoded by k141_24_91.
- 4 H+ + Hexadecanoate (n-C16:0) + Malonyl CoA + 3 NADPH + O2 => CO2 + CoA + 3 H2O + 3 NADP+ + Octadecenoate (n-C18:1) in the cytosol. Fatty acid synthase  n C181, encoded by k141_27_157 and k141_28_9.
- ATP + 9 CoA + 7 FAD + 8 H2O + 8 NAD+ + Octadecenoate (n-C18:1) => 9 Acetyl-CoA + AMP + 7 FADH2 + 8 H+ + 8 NADH + Diphosphate in the cytosol. FAO10, encoded by k141_24_91.
- 4 H+ + Malonyl CoA + 3 NADPH + O2 + Tetradecanoate (n-C14:0) => CO2 + CoA + 3 H2O + Hexadecenoate (n-C16:1) + 3 NADP+ in the cytosol. Fatty acid synthase  n C161, encoded by k141_27_157 and k141_28_9.
- ATP + 8 CoA + 6 FAD + 7 H2O + Hexadecenoate (n-C16:1) + 7 NAD+ => 8 Acetyl-CoA + AMP + 6 FADH2 + 7 H+ + 7 NADH + Diphosphate in the cytosol. FAO11, encoded by k141_24_91.
- ATP + CoA + Dodecanoate (n-C12:0) => AMP + Dodecanoyl-CoA (n-C12:0CoA) + Diphosphate in the cytosol. Long-Chain-Fatty-Acid Coenzyme A Ligase, encoded by k141_3_12 or k141_46_21 or k141_58_19 or k141_60_79 or k141_69_15.
- S 3 hydroxy 5Z dodedecenyl CoA + NAD+ => 3 oxo 5Z dodedecenyl CoA + H+ + NADH in the cytosol. 3 hydroxyacyl CoA dehydrogenase  3 oxo  5Z  dodedecenyl CoA, encoded by k141_24_91.
- 3 oxo 5Z dodedecenyl CoA + CoA => Acetyl-CoA + 1-decanoyl-CoA in the cytosol. Acetyl CoA C acyltransferase  cis dec 3 enoyl CoA  C101d3, no gene assigned.
- 1-decanoyl-CoA => Trans-Dec-2-enoyl-CoA + H+ in the cytosol. Decenyl coa cis trans isomerization  cis dec 3 enoyl CoA, encoded by k141_24_91.
- 3-hydroxy-(5Z)-dodecenoyl-CoA + NAD+ => 3 oxo 5Z tetradecenyl CoA + H+ + NADH in the cytosol. 3 hydroxyacyl CoA dehydrogenase  3 oxo  5Z  tetradecenyl CoA, encoded by k141_24_91.
- S 3 hydroxy 5Z 8Z tetradecedienyl CoA + NAD+ => 3 oxo 5Z 8Z tetradec dienyl CoA + H+ + NADH in the cytosol. 3 hydroxyacyl CoA dehydrogenase  3 oxo  5Z 8Z  tetradec dienyl CoA, encoded by k141_24_91.
- 3 oxo 5Z 8Z tetradec dienyl CoA + CoA => Acetyl-CoA + Cis cis dodedec 3 6 dienoyl CoA in the cytosol. Acetyl CoA C acyltransferase  cis cis dodedec 3 6 dienoyl CoA, no gene assigned.
- Cis cis dodedec 3 6 dienoyl CoA => Trans cis dodedec 2 6 dienoyl CoA in the cytosol. Cis trans isomerization  cis trans isomerization  3Z 6Z dodec dienoyl CoA, encoded by k141_24_91.
- S 3 hydroxy 6Z dodedecenyl CoA + NAD+ => 3 oxo 6Z dodedecenyl CoA + H+ + NADH in the cytosol. 3 hydroxyacyl CoA dehydrogenase  3 oxo  6Z  dodedecenyl CoA, encoded by k141_24_91.
- 3 oxo 6Z dodedecenyl CoA + CoA => Acetyl-CoA + 4 cis decenoyl CoA in the cytosol. Acetyl CoA C acyltransferase  4 cis decenoyl CoA, no gene assigned.
- 3 Hydroxy 4Z decenoyl CoA + NAD+ => 3 oxo 4Z decenoyl CoA + H+ + NADH in the cytosol. 3 hydroxyacyl CoA dehydrogenase  3 oxo  4Z  decenyl CoA, encoded by k141_24_91.
- H2O + Vaccenyl coenzyme A => CoA + H+ + Vaccenic acid in the cytosol. Palmitoyl Coenzyme A Hydrolase, encoded by k141_28_164.
- H+ + Malonyl CoA => Acetyl-CoA + CO2 in the cytosol. Malonyl-CoA Decarboxylase cytoplasmic (EC 4.1.1.9), encoded by k141_28_7 and k141_28_8.
- H2O + Phosphatidyl 1D myo inositol => 1,2-Diacyl-sn-glycerol (dihexadecanoyl, n-C16:0) + H+ + 1D-myo-Inositol 1-phosphate in the cytosol. PLCD, no gene assigned.
- H2O + Pentanoyl-CoA => CoA + H+ + Pentanoate in the cytosol. Fatty acid CoA thioesterase  pentanoate, encoded by k141_28_164.
- ATP + CoA + Pentanoate => AMP + Diphosphate + Pentanoyl-CoA in the cytosol. Fatty acid  CoA ligase  pentanoate, no gene assigned.
- H2O + Heptanoyl-COA => CoA + H+ + Heptanoate in the cytosol. Fatty acid CoA thioesterase  heptanoate, encoded by k141_28_164.
- ATP + CoA + Heptanoate => AMP + Heptanoyl-COA + Diphosphate in the cytosol. Acyl-CoA synthetase (7:0), encoded by k141_58_19 or k141_69_15.